# Mismatch repair - Acinetobacter baumannii AbH12O-A2
KEGG pathway abk03430
Organism: Acinetobacter baumannii AbH12O-A2 (Prokaryotes > Bacteria > other Gammaproteobacteria > Acinetobacter)
The steps and any description are KEGG's general ones. This genome's genes are matched to them by orthology.
Class: Genetic Information Processing > Replication and repair

Genes
  LX00_06130: DNA mismatch repair protein MutS [K03555]
  LX00_11450: DNA mismatch repair protein [K03572]
  LX00_02295: ATP-dependent DNA helicase PcrA [K03657; EC 5.6.2.4]
  LX00_05945: exodeoxyribonuclease VII large subunit [K03601; EC 3.1.11.6]
  LX00_05940: exodeoxyribonuclease VII [K03602; EC 3.1.11.6]
  LX00_12480: DNA exonuclease [K10857; EC 3.1.11.-]
  LX00_17935: recombinase RecJ [K07462; EC 3.1.-.-]
  LX00_17780: recombinase RecB [K03111]
  LX00_07440: DNA polymerase III subunit alpha [K02337; EC 2.7.7.7]
  LX00_00070: DNA polymerase III subunit beta [K02338; EC 2.7.7.7]
  LX00_11140: DNA polymerase III subunits gamma and tau [K02343; EC 2.7.7.7]
  LX00_02680: DNA polymerase III subunit delta [K02340; EC 2.7.7.7]
  LX00_07970: DNA polymerase III subunit delta' [K02341; EC 2.7.7.7]
  LX00_05335: DNA polymerase III subunit epsilon [K14159; EC 3.1.26.4, 2.7.7.7]
  LX00_01235: DNA polymerase III subunit chi [K02339; EC 2.7.7.7]
  ligA (LX00_03725): NAD-dependent DNA ligase LigA [K01972; EC 6.5.1.2]
  LX00_10575: restriction endonuclease subunit M [K06223; EC 2.1.1.72]
